Pantothenate and CoA biosynthesis in Levilactobacillus brevis
Subsystem of Lactobacillus brevis strain DPC 6108 (Tjmoutinho/Lactobacillus), a genome-scale metabolic model of Levilactobacillus brevis. It holds 10 reactions and 5 genes.
The model file names no subsystems; reactions are grouped by the subsystem or pathway that their identifiers have in BiGG, VMH, KEGG or MetaCyc, so a group may be only a fragment of its pathway.

1. ATP:pantothenate 4'-phosphotransferase, EC 2.7.1.33
   ATP + PAN <-> ADP + H+ + 4-phosphopantothenate  (cytosol)
   Genes: 1580__SBML_DOTWSBML_DOT__peg_._329 or 1580__SBML_DOTWSBML_DOT__peg_._329

2. (R)-4'-Phosphopantothenate:L-cysteine ligase, EC 6.3.2.5
   CTP + L-Cysteine + 4-phosphopantothenate -> PPi + CMP + 2 H+ + (R)-4'-Phosphopantothenoyl-L-cysteine  (cytosol)
   Genes: 1580__SBML_DOTWSBML_DOT__peg_._2080

3. ATP:pantothenate 4'-phosphotransferase, EC 2.7.1.33
   ATP + N-Pantothenoylcysteine <-> ADP + H+ + (R)-4'-Phosphopantothenoyl-L-cysteine  (cytosol)
   Genes: 1580__SBML_DOTWSBML_DOT__peg_._329

4. N-[(R)-4'-Phosphopantothenoyl]-L-cysteine carboxy-lyase, EC 4.1.1.36
   H+ + (R)-4'-Phosphopantothenoyl-L-cysteine -> CO2 + Phosphopantetheine  (cytosol)
   Genes: 1580__SBML_DOTWSBML_DOT__peg_._2080 and 1580__SBML_DOTWSBML_DOT__peg_._2080

5. ATP:pantetheine-4'-phosphate adenylyltransferase, EC 2.7.7.3
   ATP + Phosphopantetheine <-> PPi + Dephospho-CoA  (cytosol)
   Genes: 1580__SBML_DOTWSBML_DOT__peg_._2573

6. ATP:dephospho-CoA 3'-phosphotransferase, EC 2.7.1.24
   ATP + Dephospho-CoA -> ADP + CoA + H+  (cytosol)
   Genes: 1580__SBML_DOTWSBML_DOT__peg_._2004

7. ATP:pantothenate 4'-phosphotransferase, EC 2.7.1.33, 2.7.1.34
   ATP + Pantetheine <-> ADP + H+ + Phosphopantetheine  (cytosol)
   Genes: 1580__SBML_DOTWSBML_DOT__peg_._329

8. (R)-4'-Phosphopantothenate:L-cysteine ligase, EC 6.3.2.5, 6.3.2.51
   ATP + L-Cysteine + 4-phosphopantothenate -> PPi + AMP + 2 H+ + (R)-4'-Phosphopantothenoyl-L-cysteine  (cytosol)
   Genes: 1580__SBML_DOTWSBML_DOT__peg_._2080

9. (R)-Pantoate:NADP+ 2-oxidoreductase, EC 1.1.1.169
   NADP + Pantoate <-> NADPH + H+ + 2-Dehydropantoate  (cytosol)
   Genes: 1580__SBML_DOTWSBML_DOT__peg_._745 or 1580__SBML_DOTWSBML_DOT__peg_._745

10. CoA:apo-[acyl-carrier-protein] pantetheinephosphotransferase, EC 2.7.8.-, 2.7.8.7
   CoA + apo-ACP -> Adenosine 3-5-bisphosphate + ACP  (cytosol)